One subsystem of 2702.107 (emmamglass/bacterialvaginosis_interactions), a genome-scale metabolic model of Gardnerella vaginalis: 12 reactions and 12 genes.
The model file names no subsystems; reactions are grouped by the subsystem or pathway that their identifiers have in BiGG, VMH, KEGG or MetaCyc, so a group may be only a fragment of its pathway.
The model names genes by KEGG entries, such as gvg:HMPREF0421_20316. These are probably homologs, not this organism's own genes.

reaction | equation | compartment | EC | gene rule | PMID
ATP:L-homoserine O-phosphotransferase | L-Homoserine + ATP -> ADP + H+ + O-Phospho-L-homoserine | cytosol | 2.7.1.39 | gvg:HMPREF0421_20316 or gvg:HMPREF0421_20507 | -
O-Phospho-L-homoserine phospho-lyase (adding water) | O-Phospho-L-homoserine + H2O -> L-Threonine + Phosphate | cytosol | 4.2.3.1, 4.2.99.2 | gvh:HMPREF9231_0704 | -
Aspartate Kinase | ATP + L-Aspartate <-> 4-Phospho-L-aspartate + ADP | cytosol | 2.7.2.4 | gvg:HMPREF0421_20042 or blo:BL0493 | -
Aspartate-Semialdehyde Dehydrogenase | NADPH + H+ + 4-Phospho-L-aspartate <-> L-Aspartate4-semialdehyde + NADP + Phosphate | cytosol | 1.2.1.11 | kci:CKCE_0405 or gvg:HMPREF0421_20040 | -
Homoserine Dehydrogenase | NAD + L-Homoserine <-> NADH + H+ + L-Aspartate4-semialdehyde | cytosol | 1.1.1.3 | gvg:HMPREF0421_20315 | -
Homoserine Dehydrogenase | NADP + L-Homoserine <-> NADPH + H+ + L-Aspartate4-semialdehyde | cytosol | 1.1.1.3 | gvg:HMPREF0421_20315 | -
Creatine amidinohydrolase | Creatine + H2O -> Urea + Sarcosine | cytosol | 3.5.3.3 | bph:Bphy_6284 | -
R09800 | Ectoine + H2O <-> (2S)-2-acetamido-4-aminobutanoate | cytosol | 3.5.4.44 | rsq:Rsph17025_3177 | -
L-O-Phosphoserine phosphohydrolase | phosphoserine + H2O -> Phosphate + L-Serine | cytosol | 3.1.3.3 | gvh:HMPREF9231_0776 | -
L-Serine Ammonia-Lyase | L-Serine -> NH3 + Pyruvate | cytosol | 4.2.1.13, 4.3.1.17, 4.3.1.19 | gvg:HMPREF0421_20456 | -
L-Serine Hydro-Lyase [Adding 1-C-(Indol-3-Yl)Glycerol 3-Phosphate; L-Tryptophan And Glyceraldehyde-3-Phosphate-Forming] | Indoleglycerol phosphate + L-Serine <-> L-Tryptophan + H2O + Glyceraldehyde3-phosphate | cytosol | 4.2.1.20 | - | -
5,10-Methylenetetrahydrofolate:glycine hydroxymethyltransferase | 5-10-Methylenetetrahydrofolate + H2O + Glycine <-> L-Serine + Tetrahydrofolate | cytosol | 2.1.2.1 | - | -

Subsystem: Glycine, serine and threonine metabolism